One subsystem of Model Exported from COBRA Toolbox (emilpaulitz/PCM), a genome-scale metabolic model of an organism or community that the file does not name: 13 reactions and 76 genes.

reaction | equation | compartment | EC | gene rule | PMID
D-glyceraldehyde-3-phosphate aldose-ketose-isomerase | Glyceraldehyde 3-phosphate ⇌ Dihydroxyacetone phosphate | chloroplast | 5.3.1.1 | CFC21_067001 or CFC21_072824 or CFC21_078832 or lcl_CM022223.1_prot_KAF7060194.1_3962 or lcl_CM022224.1_prot_KAF7066900.1_4145 or lcl_CM022224.1_prot_KAF7066901.1_4146 or lcl_CM022225.1_prot_KAF7073911.1_4326 | -
D-fructose 1-phosphate D-glyceraldehyde-3-phosphate-lyase | D-Fructose 1-phosphate ⇌ 2 H+, proton + Dihydroxyacetone phosphate + D-Glyceraldehyde | chloroplast | 4.1.2.13 | CFC21_033444 or CFC21_039091 or CFC21_045402 or CFC21_052850 or CFC21_061039 or CFC21_064851 or CFC21_070657 or CFC21_076677 or lcl_CM022217.1_prot_KAF7020328.1_266 or lcl_CM022218.1_prot_KAF7027021.1_426 or lcl_CM022219.1_prot_KAF7034379.1_301 or lcl_CM022220.1_prot_KAF7043510.1_2654 or lcl_CM022222.1_prot_KAF7053040.1_1299 or lcl_CM022223.1_prot_KAF7057634.1_1340 or lcl_CM022224.1_prot_KAF7064309.1_1473 or lcl_CM022225.1_prot_KAF7071313.1_1642 | -
ATP:D-fructose-6-phosphate 1-phosphotransferase | Adenosine 5-triphosphate + H+, proton + D-Fructose 6-phosphate → Adenosine 5-diphosphate + Fructose 1,6-bisphosphate | chloroplast | 2.7.1.11 | CFC21_064688 or CFC21_076456 or CFC21_076458 or CFC21_077806 or CFC21_087828 or CFC21_107203 or CFC21_107208 | -
ATP:D-fructose 6-phosphotransferase | Adenosine 5-triphosphate + H+, proton + D-Fructose → Adenosine 5-diphosphate + D-Fructose 6-phosphate | chloroplast | 2.7.1.1, 2.7.1.4 | CFC21_014342 or CFC21_014344 or CFC21_014346 or CFC21_020634 or CFC21_096914 or CFC21_101943 or CFC21_108323 | -
ATP:D-fructose-6-phosphate 2-phosphotransferase | Adenosine 5-triphosphate + H+, proton + D-Fructose 6-phosphate → Adenosine 5-diphosphate + beta-D-Fructose 2,6-bisphosphate | chloroplast | 2.7.1.105 | Potri.014G145900 or Potri.005G037900 or Potri.001G279100 or Potri.009G073800 | -
D-mannose 6-phosphate 1,6-phosphomutase | 2 H+, proton + D-Mannose 6-phosphate ⇌ D-Mannose 1-phosphate | chloroplast | 5.4.2.8 | lcl_CM022224.1_prot_KAF7064130.1_1295 or lcl_CM022224.1_prot_KAF7064131.1_1293 or lcl_CM022224.1_prot_KAF7064132.1_1294 or lcl_CM022225.1_prot_KAF7071157.1_1474 or lcl_CM022225.1_prot_KAF7071158.1_1473 | -
GDP:D-mannose-1-phosphate guanylyltransferase | Guanosine diphosphate + H+, proton + D-Mannose 1-phosphate → Orthophosphate + GDP-mannose | chloroplast | 2.7.7.22 | Potri.008G060100 or Potri.010G198800 or Potri.008G006700 or Potri.006G090300 or Potri.001G355600 or Potri.011G087200 or Potri.017G126100 | -
GDP-alpha-D-mannose 4,6-hydro-lyase (GDP-4-dehydro-alpha-D-rhamnose-forming); | GDP-mannose → H2O, water + GDP-4-dehydro-6-deoxy-D-mannose | chloroplast | 4.2.1.47 | Potri.005G116200 or Potri.007G013900 | -
ATP:L-fucose 1-phosphotransferase | Adenosine 5-triphosphate + H+, proton + L-Fucose → Adenosine 5-diphosphate + L-Fucose 1-phosphate | chloroplast | 2.7.1.52 | Potri.002G174800 or Potri.014G101400 | -
D-mannose-6-phosphate aldose-ketose-isomerase | 2 H+, proton + D-Mannose 6-phosphate → D-Fructose 6-phosphate | chloroplast | 5.3.1.8 | Potri.004G099100 or Potri.017G115500 | -
ATP:D-mannose 6-phosphotransferase | Adenosine 5-triphosphate + D-Mannose → Adenosine 5-diphosphate + H+, proton + D-Mannose 6-phosphate | chloroplast | 2.7.1.1 | CFC21_014342 or CFC21_014344 or CFC21_014346 or CFC21_020634 or lcl_CM022211.1_prot_KAF6985676.1_4268 or lcl_CM022211.1_prot_KAF6985677.1_4269 or lcl_CM022212.1_prot_KAF6991179.1_4399 or lcl_CM022213.1_prot_KAF6996909.1_4410 or lcl_CM022214.1_prot_KAF6998204.1_61 or lcl_CM022214.1_prot_KAF6998206.1_63 or lcl_CM022214.1_prot_KAF6998208.1_65 or lcl_CM022215.1_prot_KAF7005517.1_198 or lcl_CM022216.1_prot_KAF7012889.1_102 or lcl_CM022217.1_prot_KAF7023543.1_3620 or lcl_CM022218.1_prot_KAF7030499.1_4042 or lcl_CM022218.1_prot_KAF7030501.1_4044 or lcl_CM022219.1_prot_KAF7037586.1_3617 or lcl_CM022219.1_prot_KAF7037587.1_3618 | -
2-dehydro-3-deoxy-L-rhamnonate (S)-lactaldehyde lyase (pyruvate-forming) | 2-Dehydro-3-deoxy-L-rhamnonate → Pyruvate + H+, proton + (S)-Lactaldehyde | chloroplast | 4.1.2.53 | lcl_CM022220.1_prot_KAF7041646.1_733 or lcl_CM022221.1_prot_KAF7049893.1_3070 or lcl_CM022222.1_prot_KAF7052241.1_479 | -
D-glucitol:NADP+ 1-oxidoreductase | NADP+ + D-Sorbitol → NADPH + H+, proton + alpha-D-Glucose | chloroplast | 1.1.1.21 | unknown gene | -

Genes: CFC21_064688, CFC21_076456, CFC21_076458, CFC21_077806, CFC21_087828, CFC21_107203, CFC21_107208, CFC21_067001, CFC21_072824, CFC21_078832, lcl_CM022223.1_prot_KAF7060194.1_3962, lcl_CM022224.1_prot_KAF7066900.1_4145, lcl_CM022224.1_prot_KAF7066901.1_4146, lcl_CM022225.1_prot_KAF7073911.1_4326, CFC21_033444, CFC21_039091, CFC21_045402, CFC21_052850, CFC21_061039, CFC21_064851, CFC21_070657, CFC21_076677, lcl_CM022217.1_prot_KAF7020328.1_266, lcl_CM022218.1_prot_KAF7027021.1_426, lcl_CM022219.1_prot_KAF7034379.1_301, lcl_CM022220.1_prot_KAF7043510.1_2654, lcl_CM022222.1_prot_KAF7053040.1_1299, lcl_CM022223.1_prot_KAF7057634.1_1340, lcl_CM022224.1_prot_KAF7064309.1_1473, lcl_CM022225.1_prot_KAF7071313.1_1642, CFC21_014342, CFC21_014344, CFC21_014346, CFC21_020634, CFC21_096914, CFC21_101943, CFC21_108323, lcl_CM022211.1_prot_KAF6985676.1_4268, lcl_CM022211.1_prot_KAF6985677.1_4269, lcl_CM022212.1_prot_KAF6991179.1_4399, lcl_CM022213.1_prot_KAF6996909.1_4410, lcl_CM022214.1_prot_KAF6998204.1_61, lcl_CM022214.1_prot_KAF6998206.1_63, lcl_CM022214.1_prot_KAF6998208.1_65, lcl_CM022215.1_prot_KAF7005517.1_198, lcl_CM022216.1_prot_KAF7012889.1_102, lcl_CM022217.1_prot_KAF7023543.1_3620, lcl_CM022218.1_prot_KAF7030499.1_4042, lcl_CM022218.1_prot_KAF7030501.1_4044, lcl_CM022219.1_prot_KAF7037586.1_3617, lcl_CM022219.1_prot_KAF7037587.1_3618, lcl_CM022224.1_prot_KAF7064130.1_1295, lcl_CM022224.1_prot_KAF7064131.1_1293, lcl_CM022224.1_prot_KAF7064132.1_1294, lcl_CM022225.1_prot_KAF7071157.1_1474, lcl_CM022225.1_prot_KAF7071158.1_1473, lcl_CM022220.1_prot_KAF7041646.1_733, lcl_CM022221.1_prot_KAF7049893.1_3070, lcl_CM022222.1_prot_KAF7052241.1_479, Potri.002G174800, Potri.014G101400, Potri.005G116200, Potri.007G013900, Potri.008G060100, Potri.010G198800, Potri.008G006700, Potri.006G090300, Potri.001G355600, Potri.011G087200, Potri.017G126100, Potri.014G145900, Potri.005G037900, Potri.001G279100, Potri.009G073800, Potri.004G099100, Potri.017G115500

Subsystem: Fructose and mannose metabolism